A KEGG organism pathway
Organism: Bombus vosnesenskii (yellow-faced bumblebee) (Eukaryotes > Animals > Insects > Hymenoptera) (part 2 of 2)
Derived from the reference map by orthology, which does not show that the pathway is active here.

[Further reactions]
* Links Triacylglycerol and 1,2-Diacyl-sn-glycerol. Triacylglycerol + CoA <=> 1,2-Diacyl-sn-glycerol + Acyl-CoA (R02251, EC 2.3.1.20). Catalysed by diacylglycerol O-acyltransferase 1: mdy (117231704).
* Phosphatidylcholine <=> (9Z,12Z,15Z)-Octadecatrienoic acid. Phosphatidylcholine + H2O <=> 1-Acyl-sn-glycero-3-phosphocholine + (9Z,12Z,15Z)-Octadecatrienoic acid (R07859, EC 3.1.1.4). Catalysed by secretory phospholipase A2: Pla2 (117231696), 117232812, 117232898, 117240887, GXIVsPLA2 (117241697); calcium-independent phospholipase A2: iPLA2-VIA (117231011).
* Phosphatidylethanolamine <=> 1,2-Diacyl-sn-glycerol. Phosphatidylethanolamine + H2O <=> 1,2-Diacyl-sn-glycerol + Ethanolamine phosphate (R02052, EC 3.1.4.62). Catalysed by sphingomyelin synthase / ceramide phosphoethanolamine synthase / phosphatidylethanolamine phospholipase C: 117240396; ceramide phosphoethanolamine synthase / phosphatidylethanolamine phospholipase C: SMSr (117237831).
* Phosphatidylethanolamine <=> 1,2-Diacyl-sn-glycerol. CDP-ethanolamine + 1,2-Diacyl-sn-glycerol <=> CMP + Phosphatidylethanolamine (R02057, EC 2.7.8.1). Catalysed by ethanolaminephosphotransferase: 117242504; choline/ethanolamine phosphotransferase: bbc (117230468).
* ADP <=> ATP. ATP + NDP <=> ADP + Nucleoside triphosphate (R00331, EC 2.7.4.6). Catalysed by nucleoside-diphosphate kinase: nmdyn-D7 (117233690), awd (117236192), 117237567.
* L-Ornithine <=> L-Glutamate 5-semialdehyde. L-Ornithine + 2-Oxoglutarate <=> L-Glutamate 5-semialdehyde + L-Glutamate (R00667, EC 2.6.1.13). Catalysed by ornithine--oxo-acid transaminase: Oat (117230575).
* L-Glutamate 5-semialdehyde <=> L-Glutamyl 5-phosphate. L-Glutamate 5-semialdehyde + Orthophosphate + NADP+ <=> L-Glutamyl 5-phosphate + NADPH + H+ (R03313, EC 1.2.1.41). Catalysed by delta-1-pyrroline-5-carboxylate synthetase: P5CS.
* L-Ornithine <=> Putrescine. L-Ornithine <=> Putrescine + CO2 (R00670, EC 4.1.1.17). Catalysed by ornithine decarboxylase: 117238705, 117238735, 117238737.
* S-Adenosylmethioninamine + Putrescine <=> Spermidine. S-Adenosylmethioninamine + Putrescine <=> 5'-Methylthioadenosine + Spermidine (R01920, EC 2.5.1.16). Catalysed by spermidine synthase: SpdS (117233593).
* sn-Glycerol 3-phosphate <=> Glycerone phosphate. sn-Glycerol 3-phosphate + NAD+ <=> Glycerone phosphate + NADH + H+ (R00842, EC 1.1.1.8). Catalysed by glycerol-3-phosphate dehydrogenase (NAD+): Gpdh1 (117231866), 117231867.
* sn-Glycerol 3-phosphate <=> Glycerone phosphate. sn-Glycerol 3-phosphate + FAD <=> Glycerone phosphate + FADH2 (R00848, EC 1.1.5.3). Catalysed by glycerol-3-phosphate dehydrogenase: Gpo1 (117236450).
* sn-Glycerol 3-phosphate <=> 1-Acyl-sn-glycerol 3-phosphate. sn-Glycerol 3-phosphate + Acyl-CoA <=> 1-Acyl-sn-glycerol 3-phosphate + CoA (R00851, EC 2.3.1.15). Catalysed by glycerol-3-phosphate O-acyltransferase 1/2: mino (117240188); glycerol-3-phosphate O-acyltransferase 3/4: Gpat4 (117240151).
* D-Ribulose 5-phosphate <=> D-Xylulose 5-phosphate (R01529, EC 5.1.3.1). Catalysed by ribulose-phosphate 3-epimerase: Rpe (117231171).
* 4-Hydroxy-3-polyprenylbenzoate <=> 3,4-Dihydroxy-5-polyprenylbenzoate. 4-Hydroxy-3-polyprenylbenzoate + 2 Reduced [2Fe-2S] ferredoxin + Oxygen + 2 H+ <=> 3,4-Dihydroxy-5-polyprenylbenzoate + 2 Oxidized [2Fe-2S] ferredoxin + H2O (R08770, EC 1.14.15.45). Catalysed by 4-hydroxy-3-polyprenylbenzoate 5-hydroxylase / 2-methoxy-6-polyprenylphenol 4-hydroxylase: Coq6 (117231009).
* 3,4-Dihydroxy-5-polyprenylbenzoate <=> 3-Methoxy-4-hydroxy-5-polyprenylbenzoate. 3,4-Dihydroxy-5-polyprenylbenzoate + S-Adenosyl-L-methionine <=> 3-Methoxy-4-hydroxy-5-polyprenylbenzoate + S-Adenosyl-L-homocysteine (R08771, EC 2.1.1.114). Catalysed by polyprenyldihydroxybenzoate methyltransferase / 3-demethylubiquinol 3-O-methyltransferase: Coq3 (117242421).
* 3-Methoxy-4-hydroxy-5-polyprenylbenzoate <=> 2-Polyprenyl-6-methoxyphenol. 3-Methoxy-4-hydroxy-5-polyprenylbenzoate <=> 2-Polyprenyl-6-methoxyphenol + CO2 (R08772, EC 4.1.1.130). Catalysed by 4-hydroxy-3-methoxy-5-polyprenylbenzoate decarboxylase: 117236077.
* 2-Polyprenyl-6-methoxyphenol <=> 2-Polyprenyl-6-methoxy-1,4-benzoquinone. 2-Polyprenyl-6-methoxyphenol + Oxygen <=> 2-Polyprenyl-6-methoxy-1,4-benzoquinone + H2O (R08773, EC 1.14.13.-). Catalysed by 4-hydroxy-3-polyprenylbenzoate 5-hydroxylase / 2-methoxy-6-polyprenylphenol 4-hydroxylase: Coq6.
* 2-Polyprenyl-6-methoxy-1,4-benzoquinone <=> 2-Polyprenyl-3-methyl-6-methoxy-1,4-benzoquinone. 2-Polyprenyl-6-methoxy-1,4-benzoquinone + S-Adenosyl-L-methionine <=> 2-Polyprenyl-3-methyl-6-methoxy-1,4-benzoquinone + S-Adenosyl-L-homocysteine (R08774). Catalysed by 2-methoxy-6-polyprenyl-1,4-benzoquinol methylase: Coq5.
* 2-Polyprenyl-3-methyl-6-methoxy-1,4-benzoquinone <=> 2-Polyprenyl-3-methyl-5-hydroxy-6-methoxy-1,4-benzoquinone. 2-Polyprenyl-3-methyl-6-methoxy-1,4-benzoquinone + Reduced acceptor + Oxygen <=> 2-Polyprenyl-3-methyl-5-hydroxy-6-methoxy-1,4-benzoquinone + Acceptor + H2O (R08775, EC 1.14.13.-). Catalysed by 3-demethoxyubiquinol 3-hydroxylase: Coq7.
* 2-Polyprenyl-3-methyl-5-hydroxy-6-methoxy-1,4-benzoquinone <=> Ubiquinone. 2-Polyprenyl-3-methyl-5-hydroxy-6-methoxy-1,4-benzoquinone + S-Adenosyl-L-methionine <=> Ubiquinone + S-Adenosyl-L-homocysteine (R08781, EC 2.1.1.64). Catalysed by polyprenyldihydroxybenzoate methyltransferase / 3-demethylubiquinol 3-O-methyltransferase: Coq3.
* 2-Polyprenyl-3-methyl-6-methoxy-1,4-benzoquinone <=> 2-Polyprenyl-3-methyl-5-hydroxy-6-methoxy-1,4-benzoquinone. 2-Polyprenyl-3-methyl-6-methoxy-1,4-benzoquinone + NADH + Oxygen <=> 2-Polyprenyl-3-methyl-5-hydroxy-6-methoxy-1,4-benzoquinone + NAD+ + H2O (R13408, EC 1.14.13.253). Catalysed by 3-demethoxyubiquinone 3-hydroxylase (NADH): Coq7.
* D-Fructose 6-phosphate <=> D-Fructose 1,6-bisphosphate. ATP + D-Fructose 6-phosphate <=> ADP + D-Fructose 1,6-bisphosphate (R00756, EC 2.7.1.11). Catalysed by 6-phosphofructokinase 1: Pfk (117234421).
* D-Fructose 1,6-bisphosphate <=> Glycerone phosphate + D-Glyceraldehyde 3-phosphate (R01068, EC 4.1.2.13). Catalysed by fructose-bisphosphate aldolase, class I: Ald1 (117238722), 117238726.
* D-Glyceraldehyde 3-phosphate <=> Glycerone phosphate (R01015, EC 5.3.1.1). Catalysed by triosephosphate isomerase (TIM): Tpi (117242845).
* D-Glyceraldehyde 3-phosphate <=> 3-Phospho-D-glyceroyl phosphate. D-Glyceraldehyde 3-phosphate + Orthophosphate + NAD+ <=> 3-Phospho-D-glyceroyl phosphate + NADH + H+ (R01061, EC 1.2.1.12). Catalysed by glyceraldehyde 3-phosphate dehydrogenase (phosphorylating): 117230212, 117230333.
* D-Glyceraldehyde 3-phosphate + D-Fructose 6-phosphate <=> D-Erythrose 4-phosphate + D-Xylulose 5-phosphate. D-Fructose 6-phosphate + D-Glyceraldehyde 3-phosphate <=> D-Erythrose 4-phosphate + D-Xylulose 5-phosphate (R01067, EC 2.2.1.1). Catalysed by transketolase: 117237681.
* D-Glyceraldehyde 3-phosphate + Sedoheptulose 7-phosphate <=> D-Xylulose 5-phosphate + D-Ribose 5-phosphate. Sedoheptulose 7-phosphate + D-Glyceraldehyde 3-phosphate <=> D-Ribose 5-phosphate + D-Xylulose 5-phosphate (R01641, EC 2.2.1.1). Catalysed by transketolase: 117237681.
* D-Ribose 5-phosphate <=> 5-Phospho-alpha-D-ribose 1-diphosphate. ATP + D-Ribose 5-phosphate <=> AMP + 5-Phospho-alpha-D-ribose 1-diphosphate (R01049, EC 2.7.6.1). Catalysed by ribose-phosphate pyrophosphokinase: Prps (117233383).
* D-Ribose 5-phosphate <=> D-Ribulose 5-phosphate (R01056, EC 5.3.1.6). Catalysed by ribose 5-phosphate isomerase A: Rpi (117240140).
* D-Glyceraldehyde 3-phosphate + Sedoheptulose 7-phosphate <=> D-Erythrose 4-phosphate + D-Fructose 6-phosphate. Sedoheptulose 7-phosphate + D-Glyceraldehyde 3-phosphate <=> D-Erythrose 4-phosphate + D-Fructose 6-phosphate (R08575, EC 2.2.1.2). Catalysed by transaldolase: Taldo (117234257).
* D-Fructose 6-phosphate <=> D-Fructose 1,6-bisphosphate. D-Fructose 1,6-bisphosphate + H2O <=> D-Fructose 6-phosphate + Orthophosphate (R00762, EC 3.1.3.11). Catalysed by fructose-1,6-bisphosphatase I: fbp (117239089).
* L-2-Aminoadipate <=> 2-Oxoadipate. L-2-Aminoadipate + 2-Oxoglutarate <=> 2-Oxoadipate + L-Glutamate (R01939, EC 2.6.1.39). Catalysed by kynurenine/2-aminoadipate aminotransferase: 117232479, 117239858.
* 2-Oxoadipate <=> Glutaryl-CoA. 2-Oxoadipate + CoA + NAD+ <=> Glutaryl-CoA + CO2 + NADH + H+ (R01933, EC 1.2.1.-). Catalysed by dihydrolipoyl dehydrogenase: 117241790; 2-oxoglutarate dehydrogenase E2 component (dihydrolipoamide succinyltransferase): 117232531; 2-oxoadipate dehydrogenase E1 component: 117230270.
* Glutaryl-CoA <=> Crotonoyl-CoA. Glutaryl-CoA + Electron-transferring flavoprotein <=> Crotonoyl-CoA + Reduced electron-transferring flavoprotein + CO2 (R02488, EC 1.3.8.6). Catalysed by glutaryl-CoA dehydrogenase: 117242259.
* L-2-Aminoadipate 6-semialdehyde <=> N6-(L-1,3-Dicarboxypropyl)-L-lysine. N6-(L-1,3-Dicarboxypropyl)-L-lysine + NAD+ + H2O <=> L-Glutamate + L-2-Aminoadipate 6-semialdehyde + NADH + H+ (R02313, EC 1.5.1.9). Catalysed by alpha-aminoadipic semialdehyde synthase: LKRSDH (117242720).
* N6-(L-1,3-Dicarboxypropyl)-L-lysine <=> L-Lysine. N6-(L-1,3-Dicarboxypropyl)-L-lysine + NADP+ + H2O <=> L-Lysine + 2-Oxoglutarate + NADPH + H+ (R00716, EC 1.5.1.8). Catalysed by alpha-aminoadipic semialdehyde synthase: LKRSDH.
* L-2-Aminoadipate <=> L-2-Aminoadipate 6-semialdehyde. L-2-Aminoadipate 6-semialdehyde + NAD+ + H2O <=> L-2-Aminoadipate + NADH + H+ (R03102, EC 1.2.1.31). Catalysed by aldehyde dehydrogenase family 7 member A1: Aldh7A1.
* L-2-Aminoadipate <=> L-2-Aminoadipate 6-semialdehyde. L-2-Aminoadipate 6-semialdehyde + NADP+ + H2O <=> L-2-Aminoadipate + NADPH + H+ (R03103, EC 1.2.1.31). Catalysed by aldehyde dehydrogenase family 7 member A1: Aldh7A1.
* S-Adenosyl-L-methionine <=> S-Adenosylmethioninamine. S-Adenosyl-L-methionine + H+ <=> S-Adenosylmethioninamine + CO2 (R00178, EC 4.1.1.50). Catalysed by S-adenosylmethionine decarboxylase: SamDC (117237153).
* L-Arginine <=> Urea + L-Ornithine. L-Arginine + H2O <=> L-Ornithine + Urea (R00551, EC 3.5.3.1). Catalysed by arginase: arg (117232295).
* L-Arginine <=> L-Citrulline. 2 L-Arginine + 4 Oxygen + 3 NADPH + 3 H+ <=> 2 Nitric oxide + 2 L-Citrulline + 3 NADP+ + 4 H2O (R00557, EC 1.14.13.39). Catalysed by nitric-oxide synthase, brain: Nos (117239566).
* Isocitrate <=> 2-Oxoglutarate. Isocitrate + NAD+ <=> 2-Oxoglutarate + CO2 + NADH + H+ (R00709, EC 1.1.1.41). Catalysed by isocitrate dehydrogenase (NAD+): Idh3a (117233292), Idh3b (117240153).
* Isocitrate <=> Oxalosuccinate. Isocitrate + NADP+ <=> Oxalosuccinate + NADPH + H+ (R01899, EC 1.1.1.42). Catalysed by isocitrate dehydrogenase: Idh (117231466).
* Oxalosuccinate <=> 2-Oxoglutarate. Oxalosuccinate <=> 2-Oxoglutarate + CO2 (R00268, EC 1.1.1.42). Catalysed by isocitrate dehydrogenase: Idh.
* (S)-Malate <=> Fumarate. (S)-Malate <=> Fumarate + H2O (R01082, EC 4.2.1.2). Catalysed by fumarate hydratase, class II: 117232291.
* D-Glucose 1-phosphate <=> alpha-D-Glucose 6-phosphate (R00959, EC 5.4.2.2). Catalysed by phosphoglucomutase: Pgm1 (117230652); phosphoglucomutase / phosphopentomutase: Pgm2a (117238741).
* alpha-D-Glucose 6-phosphate <=> beta-D-Glucose 6-phosphate (R02739, EC 5.1.3.15, 5.3.1.9). Catalysed by glucose-6-phosphate 1-epimerase: 117242678; glucose-6-phosphate isomerase: Pgi (117234302).
* beta-D-Glucose 6-phosphate <=> D-Glucono-1,5-lactone 6-phosphate. beta-D-Glucose 6-phosphate + NADP+ <=> D-Glucono-1,5-lactone 6-phosphate + NADPH + H+ (R02736, EC 1.1.1.363, 1.1.1.49). Catalysed by glucose-6-phosphate 1-dehydrogenase: Zw (117234841).
* D-Glucono-1,5-lactone 6-phosphate <=> 6-Phospho-D-gluconate. D-Glucono-1,5-lactone 6-phosphate + H2O <=> 6-Phospho-D-gluconate (R02035, EC 3.1.1.31). Catalysed by 6-phosphogluconolactonase: Pgls (117233760).
* 6-Phospho-D-gluconate <=> D-Ribulose 5-phosphate. 6-Phospho-D-gluconate + NADP+ <=> D-Ribulose 5-phosphate + CO2 + NADPH + H+ (R01528, EC 1.1.1.44). Catalysed by 6-phosphogluconate dehydrogenase: Pgd (117241845).
* 6-Phospho-D-gluconate <=> D-Ribulose 5-phosphate. 6-Phospho-D-gluconate + NAD+ <=> D-Ribulose 5-phosphate + CO2 + NADH + H+ (R10221, EC 1.1.1.343). Catalysed by 6-phosphogluconate dehydrogenase: Pgd.
* beta-D-Glucose 6-phosphate <=> D-Glucono-1,5-lactone 6-phosphate. beta-D-Glucose 6-phosphate + NAD+ <=> D-Glucono-1,5-lactone 6-phosphate + NADH + H+ (R10907, EC 1.1.1.363). Catalysed by glucose-6-phosphate 1-dehydrogenase: Zw.
* alpha-D-Glucose 6-phosphate <=> beta-D-Fructose 6-phosphate (R02740, EC 5.3.1.9). Catalysed by glucose-6-phosphate isomerase: Pgi.
* alpha-D-Glucose 6-phosphate <=> D-Fructose 6-phosphate (R13199, EC 5.3.1.9). Catalysed by glucose-6-phosphate isomerase: Pgi.
* D-Glucose 1-phosphate <=> D-Glucose 6-phosphate (R08639, EC 5.4.2.2). Catalysed by phosphoglucomutase: Pgm1.
* D-Glucose 6-phosphate <=> D-Glucose. ATP + D-Glucose <=> ADP + D-Glucose 6-phosphate (R00299, EC 2.7.1.1). Catalysed by hexokinase: Hex-A (117230814), 117233698.
* D-Glucose <=> D-Glucono-1,5-lactone. D-Glucose + Quinone <=> D-Glucono-1,5-lactone + Hydroquinone (R00305, EC 1.1.5.9). Catalysed by glucose 1-dehydrogenase (FAD, quinone): 117231080, 117231081, 117237600, 117238744.
* D-Glucono-1,5-lactone <=> D-Gluconic acid. D-Glucono-1,5-lactone + H2O <=> D-Gluconic acid (R01519, EC 3.1.1.17). Catalysed by gluconolactonase: 117236558, 117236559.
* D-Glucose 6-phosphate <=> D-Fructose 6-phosphate (R00771, EC 5.3.1.9). Catalysed by glucose-6-phosphate isomerase: Pgi.
* D-Glucose 6-phosphate <=> 1D-myo-Inositol 3-phosphate (R07324, EC 5.5.1.4). Catalysed by myo-inositol-1-phosphate synthase: Inos (117237148).
* 1D-myo-Inositol 3-phosphate <=> myo-Inositol. 1D-myo-Inositol 3-phosphate + H2O <=> myo-Inositol + Orthophosphate (R01187, EC 3.1.3.25). Catalysed by myo-inositol-1(or 4)-monophosphatase: 117230836, 117230848, 117239765, 117242151.
* myo-Inositol <=> 2,4,6/3,5-Pentahydroxycyclohexanone. myo-Inositol + NAD+ <=> 2,4,6/3,5-Pentahydroxycyclohexanone + NADH + H+ (R01183, EC 1.1.1.18). Catalysed by myo-inositol 2-dehydrogenase / D-chiro-inositol 1-dehydrogenase: 117242414.
* Starch <=> D-Glucose 1-phosphate. Starch + Orthophosphate <=> Amylose + D-Glucose 1-phosphate (R02111, EC 2.4.1.1). Catalysed by glycogen phosphorylase: Glyp (117234120); glycogen debranching enzyme: 117232264.
* Starch <=> Maltose + Dextrin. Starch <=> Dextrin + Maltose (R02112, EC 3.2.1.1). Catalysed by alpha-amylase: 117233531.
* Maltodextrin <=> Maltose. Maltodextrin + H2O <=> Maltose (R11262, EC 3.2.1.1). Catalysed by alpha-amylase: 117233531.
* alpha,alpha-Trehalose <=> D-Glucose. alpha,alpha-Trehalose + H2O <=> 2 D-Glucose (R00010, EC 3.2.1.28). Catalysed by alpha,alpha-trehalase: 117242995.
* Succinate <=> Succinyl-CoA. GTP + Succinate + CoA <=> GDP + Orthophosphate + Succinyl-CoA (R00432, EC 6.2.1.4). Catalysed by succinyl-CoA synthetase alpha subunit: Scsalpha1 (117232354); succinyl-CoA synthetase beta subunit: 117230565, 117230566.
* Succinate <=> Succinyl-CoA. ITP + Succinate + CoA <=> IDP + Orthophosphate + Succinyl-CoA (R00727, EC 6.2.1.4). Catalysed by succinyl-CoA synthetase alpha subunit: Scsalpha1; succinyl-CoA synthetase beta subunit: 117230565, 117230566.
* Succinate <=> Fumarate. Quinone + Succinate <=> Hydroquinone + Fumarate (R02164, EC 1.3.5.1). Catalysed by succinate dehydrogenase (ubiquinone) flavoprotein subunit: SdhA (117237512), 117237513; succinate dehydrogenase (ubiquinone) iron-sulfur subunit: 117235352, SdhB (117239567); succinate dehydrogenase (ubiquinone) cytochrome b560 subunit: 117243380; succinate dehydrogenase (ubiquinone) membrane anchor subunit: SdhD (117242769).
* L-Threonine <=> Glycine. L-Threonine <=> Glycine + Acetaldehyde (R00751, EC 4.1.2.48). Catalysed by threonine aldolase: 117237278.
* L-Threonine <=> 2-Oxobutanoate. L-Threonine <=> 2-Oxobutanoate + Ammonia (R00996, EC 4.3.1.19). Catalysed by threonine dehydratase: Srr.
* Fe-coproporphyrin III <=> Coproporphyrin III. Fe-coproporphyrin III + 2 H+ <=> Coproporphyrin III + Fe2+ (R11329, EC 4.99.1.9). Catalysed by protoporphyrin/coproporphyrin ferrochelatase: FeCH.
* Aminofructose 6-phosphate <=> Iminoerythrose 4-phosphate. Aminofructose 6-phosphate + D-Ribose 5-phosphate <=> Iminoerythrose 4-phosphate + Sedoheptulose 7-phosphate (R06590, EC 2.2.1.1). Catalysed by transketolase: 117237681.
* AMP <=> ADP. ATP + AMP <=> 2 ADP (R00127, EC 2.7.4.3). Catalysed by adenylate kinase: 117231682, Ak1 (117236063), Ak2 (117238233); adenylate kinase: Ak6 (117240073).
* AMP <=> IMP. AMP + H2O <=> IMP + Ammonia (R00181, EC 3.5.4.6). Catalysed by AMP deaminase: AMPdeam (117239135).
* IMP <=> 1-(5'-Phosphoribosyl)-5-formamido-4-imidazolecarboxamide. IMP + H2O <=> 1-(5'-Phosphoribosyl)-5-formamido-4-imidazolecarboxamide (R01127, EC 3.5.4.10). Catalysed by phosphoribosylaminoimidazolecarboxamide formyltransferase / IMP cyclohydrolase: 117230612.
* IMP <=> Xanthosine 5'-phosphate. IMP + NAD+ + H2O <=> Xanthosine 5'-phosphate + NADH + H+ (R01130, EC 1.1.1.205). Catalysed by IMP dehydrogenase: ras (117231112), 117236072.
* Xanthosine 5'-phosphate <=> Xanthosine. Xanthosine 5'-phosphate + H2O <=> Xanthosine + Orthophosphate (R02719, EC 3.1.3.5). Catalysed by 5'-nucleotidase: Nt5b (117238620); 5'-nucleotidase: 117243346.
* AMP <=> ADP. Nucleoside triphosphate + AMP <=> NDP + ADP (R00333, EC 2.7.4.10). Catalysed by nucleoside-triphosphate--adenylate kinase: Ak3 (117242256).
* L-Asparagine <=> L-Aspartate. L-Asparagine + H2O <=> L-Aspartate + Ammonia (R00485, EC 3.5.1.1). Catalysed by L-asparaginase / beta-aspartyl-peptidase: 117230698.
* Sulfate <=> Adenylyl sulfate. ATP + Sulfate <=> Diphosphate + Adenylyl sulfate (R00529, EC 2.7.7.4). Catalysed by 3'-phosphoadenosine 5'-phosphosulfate synthase: 117236459, 117236460, 117236591, Papss (117237147), 117240644, 117242908, 117242911.
* L-Asparagine <=> L-Aspartate. ATP + L-Aspartate + L-Glutamine + H2O <=> AMP + Diphosphate + L-Asparagine + L-Glutamate (R00578, EC 6.3.5.4). Catalysed by asparagine synthase (glutamine-hydrolysing): AsnS (117241999).
* N-Acetylornithine <=> L-Ornithine. N-Acetylornithine + H2O <=> Acetate + L-Ornithine (R00669, EC 3.5.1.14). Catalysed by aminoacylase: 117236511.
* (S)-Lactate <=> Pyruvate. (S)-Lactate + NAD+ <=> Pyruvate + NADH + H+ (R00703, EC 1.1.1.27). Catalysed by L-lactate dehydrogenase: 117235077, 117235078, 117235173, 117235192.
* Ethanol <=> Acetaldehyde. Ethanol + NADP+ <=> Acetaldehyde + NADPH + H+ (R00746, EC 1.1.1.2). Catalysed by alcohol dehydrogenase (NADP+): 117232565, 117243004.
* Ethanol <=> Acetaldehyde. Ethanol + NAD+ <=> Acetaldehyde + NADH + H+ (R00754, EC 1.1.1.1). Catalysed by S-(hydroxymethyl)glutathione dehydrogenase / alcohol dehydrogenase: Fdh (117240382).
* 5-Phosphoribosylamine <=> 5-Phospho-alpha-D-ribose 1-diphosphate. 5-Phosphoribosylamine + Diphosphate + L-Glutamate <=> L-Glutamine + 5-Phospho-alpha-D-ribose 1-diphosphate + H2O (R01072, EC 2.4.2.14). Catalysed by amidophosphoribosyltransferase: 117235551.
* L-Leucine <=> 4-Methyl-2-oxopentanoate. L-Leucine + 2-Oxoglutarate <=> 4-Methyl-2-oxopentanoate + L-Glutamate (R01090, EC 2.6.1.42). Catalysed by branched-chain amino acid aminotransferase: Bcat.
* Butanoyl-CoA <=> Crotonoyl-CoA. Butanoyl-CoA + FAD <=> FADH2 + Crotonoyl-CoA (R01175, EC 1.3.3.6, 1.3.8.1, 1.3.8.7). Catalysed by acyl-CoA oxidase: 117230766, 117230767, 117230768, Acox3; butyryl-CoA dehydrogenase: Arc42 (117236862); acyl-CoA dehydrogenase: Mcad (117233161); short-chain 2-methylacyl-CoA dehydrogenase: 117230754.
* alpha-D-Glucose <=> beta-D-Glucose (R01602, EC 5.1.3.3). Catalysed by aldose 1-epimerase: 117231253, 117232981, 117239793.
* beta-D-Glucose <=> beta-D-Glucose 6-phosphate. ATP + beta-D-Glucose <=> ADP + beta-D-Glucose 6-phosphate (R01600, EC 2.7.1.1). Catalysed by hexokinase: Hex-A, 117233698.
* beta-D-Glucose <=> beta-D-Glucose 6-phosphate. beta-D-Glucose + ADP <=> beta-D-Glucose 6-phosphate + AMP (R09086, EC 2.7.1.147). Catalysed by ADP-dependent glucokinase: 117231302.
* alpha-D-Glucose <=> alpha-D-Glucose 6-phosphate. ATP + alpha-D-Glucose <=> ADP + alpha-D-Glucose 6-phosphate (R01786, EC 2.7.1.1). Catalysed by hexokinase: Hex-A, 117233698.
* 2-Hexaprenyl-3-methyl-5-hydroxy-6-methoxy-1,4-benzoquinone <=> Ubiquinone-6. 2-Hexaprenyl-3-methyl-5-hydroxy-6-methoxy-1,4-benzoquinone + S-Adenosyl-L-methionine <=> Ubiquinone-6 + S-Adenosyl-L-homocysteine (R02175, EC 2.1.1.64). Catalysed by polyprenyldihydroxybenzoate methyltransferase / 3-demethylubiquinol 3-O-methyltransferase: Coq3.
* Bilirubin <=> Bilirubin beta-diglucuronide. 2 UDP-glucuronate + Bilirubin <=> 2 UDP + Bilirubin beta-diglucuronide (R02389, EC 2.4.1.17). Catalysed by glucuronosyltransferase: 117231400, 117231401, 117231402, 117232335, 117233074, 117233801, 117241042.
* Bilirubin beta-diglucuronide <=> D-Urobilinogen. Bilirubin beta-diglucuronide + 2 H2O + 3 Reduced acceptor <=> D-Urobilinogen + 2 D-Glucuronate + 3 Acceptor (R04979, EC 3.2.1.31). Catalysed by beta-glucuronidase: 117234039.
* Bilirubin <=> Biliverdin. Bilirubin + NAD+ <=> Biliverdin + NADH + H+ (R02391, EC 1.3.1.24). Catalysed by biliverdin reductase / flavin reductase: 117231092.
* Bilirubin <=> Biliverdin. Bilirubin + NADP+ <=> Biliverdin + NADPH + H+ (R02393, EC 1.3.1.24). Catalysed by biliverdin reductase / flavin reductase: 117231092.
* Long-chain acyl-CoA <=> Long-chain alcohol. Long-chain acyl-CoA + 2 NADPH + 2 H+ <=> Long-chain alcohol + 2 NADP+ + CoA (R10104, EC 1.2.1.84). Catalysed by alcohol-forming fatty acyl-CoA reductase: 117232430, 117232439, 117232445, 117233308, 117233335, 117238132, 117238480, 117238490, 117239039, 117240703, 117240704, 117240705, 117240706, 117240707, 117240708, 117240710, 117240712, 117240714, 117240720, 117240721, 117240722, 117240723, 117240724, 117240747, 117241708, 117241711, 117241838, 117241889, FAR1 (117241890), 117241891.
* (S)-3-Hydroxybutanoyl-CoA <=> Crotonoyl-CoA. (S)-3-Hydroxybutanoyl-CoA <=> Crotonoyl-CoA + H2O (R03026, EC 4.2.1.17). Catalysed by enoyl-CoA hydratase: Echs1 (117242339); enoyl-CoA hydratase / long-chain 3-hydroxyacyl-CoA dehydrogenase: Mtpalpha (117232959).
* (S)-2-Methylbutanoyl-CoA <=> 2-Methylbut-2-enoyl-CoA. (S)-2-Methylbutanoyl-CoA + Acceptor <=> 2-Methylbut-2-enoyl-CoA + Reduced acceptor (R03172, EC 1.3.8.1, 1.3.8.5, 1.3.8.7). Catalysed by butyryl-CoA dehydrogenase: Arc42; acyl-CoA dehydrogenase: Mcad; short-chain 2-methylacyl-CoA dehydrogenase: 117230754.
* Links (S)-2-Methylbutanoyl-CoA and CoA. (S)-2-Methylbutanoyl-CoA + Enzyme N6-(dihydrolipoyl)lysine <=> CoA + [Dihydrolipoyllysine-residue (2-methylpropanoyl)transferase] S-(2-methylbutanoyl)dihydrolipoyllysine (R03174, EC 2.3.1.168). Catalysed by 2-oxoisovalerate dehydrogenase E2 component (dihydrolipoyl transacylase): Dbct (117242247).
* (2E,6E)-Farnesol <=> 2-trans,6-trans-Farnesal. (2E,6E)-Farnesol + NADP+ <=> 2-trans,6-trans-Farnesal + NADPH + H+ (R03264, EC 1.1.1.216). Catalysed by NADP+-dependent farnesol dehydrogenase: 117230777, 117238743, 117238754, 117238755, 117239358, 117239359, 117239362, 117241995.
* 5-Phosphoribosylamine <=> 5'-Phosphoribosylglycinamide. ATP + 5-Phosphoribosylamine + Glycine <=> ADP + Orthophosphate + 5'-Phosphoribosylglycinamide (R04144, EC 6.3.4.13). Catalysed by phosphoribosylamine--glycine ligase / phosphoribosylglycinamide formyltransferase / phosphoribosylformylglycinamidine cyclo-ligase: Gart (117235347).
* 5'-Phosphoribosylglycinamide <=> 5'-Phosphoribosyl-N-formylglycinamide. 10-Formyltetrahydrofolate + 5'-Phosphoribosylglycinamide <=> Tetrahydrofolate + 5'-Phosphoribosyl-N-formylglycinamide (R04325, EC 2.1.2.2). Catalysed by phosphoribosylamine--glycine ligase / phosphoribosylglycinamide formyltransferase / phosphoribosylformylglycinamidine cyclo-ligase: Gart.
* 5'-Phosphoribosyl-N-formylglycinamide <=> 2-(Formamido)-N1-(5'-phosphoribosyl)acetamidine. ATP + 5'-Phosphoribosyl-N-formylglycinamide + L-Glutamine + H2O <=> ADP + Orthophosphate + 2-(Formamido)-N1-(5'-phosphoribosyl)acetamidine + L-Glutamate (R04463, EC 6.3.5.3). Catalysed by phosphoribosylformylglycinamidine synthase: Pfas (117241660).
* 2-(Formamido)-N1-(5'-phosphoribosyl)acetamidine <=> Aminoimidazole ribotide. ATP + 2-(Formamido)-N1-(5'-phosphoribosyl)acetamidine <=> ADP + Orthophosphate + Aminoimidazole ribotide (R04208, EC 6.3.3.1). Catalysed by phosphoribosylamine--glycine ligase / phosphoribosylglycinamide formyltransferase / phosphoribosylformylglycinamidine cyclo-ligase: Gart.
* 1-(5-Phospho-D-ribosyl)-5-amino-4-imidazolecarboxylate <=> Aminoimidazole ribotide. 1-(5-Phospho-D-ribosyl)-5-amino-4-imidazolecarboxylate <=> Aminoimidazole ribotide + CO2 (R04209, EC 4.1.1.21). Catalysed by phosphoribosylaminoimidazole carboxylase / phosphoribosylaminoimidazole-succinocarboxamide synthase: Paics (117235554).
* 1-(5-Phospho-D-ribosyl)-5-amino-4-imidazolecarboxylate <=> 1-(5'-Phosphoribosyl)-5-amino-4-(N-succinocarboxamide)-imidazole. ATP + 1-(5-Phospho-D-ribosyl)-5-amino-4-imidazolecarboxylate + L-Aspartate <=> ADP + Orthophosphate + 1-(5'-Phosphoribosyl)-5-amino-4-(N-succinocarboxamide)-imidazole (R04591, EC 6.3.2.6). Catalysed by phosphoribosylaminoimidazole carboxylase / phosphoribosylaminoimidazole-succinocarboxamide synthase: Paics.
* 1-(5'-Phosphoribosyl)-5-amino-4-(N-succinocarboxamide)-imidazole <=> 1-(5'-Phosphoribosyl)-5-amino-4-imidazolecarboxamide. 1-(5'-Phosphoribosyl)-5-amino-4-(N-succinocarboxamide)-imidazole <=> Fumarate + 1-(5'-Phosphoribosyl)-5-amino-4-imidazolecarboxamide (R04559, EC 4.3.2.2). Catalysed by adenylosuccinate lyase: Adsl (117243150).
* 1-(5'-Phosphoribosyl)-5-amino-4-imidazolecarboxamide <=> 1-(5'-Phosphoribosyl)-5-formamido-4-imidazolecarboxamide. 10-Formyltetrahydrofolate + 1-(5'-Phosphoribosyl)-5-amino-4-imidazolecarboxamide <=> Tetrahydrofolate + 1-(5'-Phosphoribosyl)-5-formamido-4-imidazolecarboxamide (R04560, EC 2.1.2.3). Catalysed by phosphoribosylaminoimidazolecarboxamide formyltransferase / IMP cyclohydrolase: 117230612.
* (2S,3S)-3-Hydroxy-2-methylbutanoyl-CoA <=> 2-Methylacetoacetyl-CoA. (2S,3S)-3-Hydroxy-2-methylbutanoyl-CoA + NAD+ <=> 2-Methylacetoacetyl-CoA + NADH + H+ (R04203, EC 1.1.1.178, 1.1.1.35). Catalysed by 3-hydroxyacyl-CoA dehydrogenase / 3-hydroxy-2-methylbutyryl-CoA dehydrogenase: 117233088, scu (117236101).
* (2S,3S)-3-Hydroxy-2-methylbutanoyl-CoA <=> 2-Methylbut-2-enoyl-CoA. (2S,3S)-3-Hydroxy-2-methylbutanoyl-CoA <=> 2-Methylbut-2-enoyl-CoA + H2O (R04204, EC 4.2.1.17). Catalysed by enoyl-CoA hydratase: Echs1; enoyl-CoA hydratase / long-chain 3-hydroxyacyl-CoA dehydrogenase: Mtpalpha.
* 1,7-Dimethylxanthine <=> 1,7-Dimethyluric acid. 1,7-Dimethylxanthine + Oxygen + H2O <=> 1,7-Dimethyluric acid + Hydrogen peroxide (R07977, EC 1.17.3.2). Catalysed by xanthine dehydrogenase/oxidase: 117242522, ry (117243463).
* alpha-D-Glucose <=> alpha-D-Glucose 6-phosphate. alpha-D-Glucose + ADP <=> alpha-D-Glucose 6-phosphate + AMP (R09085, EC 2.7.1.147). Catalysed by ADP-dependent glucokinase: 117231302.
* Very-long-chain (3R)-3-hydroxyacyl-CoA <=> Very-long-chain 3-oxoacyl-CoA. Very-long-chain (3R)-3-hydroxyacyl-CoA + NADP+ <=> Very-long-chain 3-oxoacyl-CoA + NADPH + H+ (R10826, EC 1.1.1.330). Catalysed by 17beta-estradiol 17-dehydrogenase / very-long-chain 3-oxoacyl-CoA reductase: 117233106, 117233872.
* Very-long-chain (3R)-3-hydroxyacyl-CoA <=> Very-long-chain trans-2,3-dehydroacyl-CoA. Very-long-chain (3R)-3-hydroxyacyl-CoA <=> Very-long-chain trans-2,3-dehydroacyl-CoA + H2O (R10827, EC 4.2.1.134). Catalysed by very-long-chain (3R)-3-hydroxyacyl-CoA dehydratase: Hacd1 (117230285), Hacd2 (117230396).
* Very-long-chain trans-2,3-dehydroacyl-CoA <=> Very-long-chain acyl-CoA. Very-long-chain acyl-CoA + NADP+ <=> Very-long-chain trans-2,3-dehydroacyl-CoA + NADPH + H+ (R10828, EC 1.3.1.93). Catalysed by very-long-chain enoyl-CoA reductase: Sc2 (117238802).
* UDP-glucose <=> D-Glucose 1-phosphate. UTP + D-Glucose 1-phosphate <=> Diphosphate + UDP-glucose (R00289, EC 2.7.7.9). Catalysed by UTP--glucose-1-phosphate uridylyltransferase: UGP (117236522).
* UDP-glucose <=> Amylose. UDP-glucose + Amylose <=> UDP + Amylose (R00292, EC 2.4.1.11). Catalysed by glycogen synthase: GlyS (117241666).
* D-Fructose <=> D-Fructose 6-phosphate. ATP + D-Fructose <=> ADP + D-Fructose 6-phosphate (R00760, EC 2.7.1.1). Catalysed by hexokinase: Hex-A, 117233698.
* Sucrose <=> D-Fructose. Sucrose + H2O <=> D-Fructose + D-Glucose (R00801, EC 3.2.1.20). Catalysed by alpha-glucosidase: Hbg3 (117233421), 117235298, 117235313, 117239768; lysosomal alpha-glucosidase: 117237021.
* UDP-glucose <=> alpha,alpha'-Trehalose 6-phosphate. UDP-glucose + alpha-D-Glucose 6-phosphate <=> UDP + alpha,alpha'-Trehalose 6-phosphate (R02737, EC 2.4.1.15). Catalysed by trehalose 6-phosphate synthase/phosphatase: Tps1 (117234349).
* alpha,alpha'-Trehalose 6-phosphate <=> alpha,alpha-Trehalose. alpha,alpha'-Trehalose 6-phosphate + H2O <=> alpha,alpha-Trehalose + Orthophosphate (R02778, EC 3.1.3.12). Catalysed by trehalose 6-phosphate synthase/phosphatase: Tps1.
* (S)-3-Methyl-2-oxopentanoic acid + Enzyme N6-(lipoyl)lysine <=> [Dihydrolipoyllysine-residue (2-methylpropanoyl)transferase] S-(2-methylbutanoyl)dihydrolipoyllysine + CO2 (R04225, EC 1.2.4.4). Catalysed by 2-oxoisovalerate dehydrogenase E1 component subunit alpha: BckdhA (117232619); 2-oxoisovalerate dehydrogenase E1 component subunit beta: BckdhB (117232344).
* Enzyme N6-(dihydrolipoyl)lysine + NAD+ <=> Enzyme N6-(lipoyl)lysine + NADH + H+ (R07618, EC 1.8.1.4). Catalysed by dihydrolipoyl dehydrogenase: 117241790.

[Other genes on the map]
* 117233898: putative inositol monophosphatase 3 [K15759; EC 3.1.3.7]

This pathway is Biosynthesis of secondary metabolites - Bombus vosnesenskii (yellow-faced bumblebee).
KEGG pathway bvk01110

[Modules complete in this genome]
* C10-C20 isoprenoid biosynthesis, non-plant eukaryotes (M00367)
* C5 isoprenoid biosynthesis, mevalonate pathway (M00095)
* Heme biosynthesis, animals and fungi, glycine => heme (M00868)
